Lactobacillus paracasei strain Lpc-37 (Tjmoutinho/Lactobacillus): Amino sugar and nucleotide sugar metabolism
Organism: Lacticaseibacillus paracasei
14 reactions and 15 genes.
The model file names no subsystems; reactions are grouped by the subsystem or pathway that their identifiers have in BiGG, VMH, KEGG or MetaCyc, so a group may be only a fragment of its pathway.

1. CDP-3,6-dideoxy-D-glucose 2-epimerase (rxn02975_c), EC 5.1.3.10
   CDPparatose <-> CDPtyvelose  (cytosol)
   Genes: 1597_._137_._peg_._855

2. N-Acetyl-D-glucosamine 1-phosphate 1,6-phosphomutase (rxn01505_c), EC 5.4.2.3
   N-Acetyl-D-glucosamine 6-phosphate <-> N-Acetyl-D-glucosamine1-phosphate  (cytosol)
   Genes: 1597_._137_._peg_._2117

3. UTP:N-acetyl-alpha-D-glucosamine-1-phosphate uridylyltransferase (rxn00293_c), EC 2.7.7.23
   UTP + N-Acetyl-D-glucosamine1-phosphate <-> PPi + UDP-N-acetylglucosamine  (cytosol)
   Genes: (1597_._137_._peg_._1450 and 1597_._137_._peg_._1450) or 1597_._137_._peg_._882

4. UDP-N-acetyl-D-glucosamine 2-epimerase (rxn00292_c), EC 3.2.1.183, 5.1.3.14
   H2O + UDP-N-acetylglucosamine -> UDP + N-Acetyl-D-mannosamine  (cytosol)
   Genes: 1597_._137_._peg_._855

5. ATP:N-acyl-D-mannosamine 6-phosphotransferase (rxn01951_c), EC 2.7.1.60
   ATP + N-Acetyl-D-mannosamine <-> ADP + H+ + N-Acetylmannosamine 6-phosphate  (cytosol)
   Genes: 1597_._137_._peg_._1537

6. UDP-N-acetyl-D-glucosamine 4-epimerase (rxn00295_c), EC 5.1.3.2, 5.1.3.7
   UDP-N-acetylglucosamine <-> UDP-N-acetyl-D-galactosamine  (cytosol)
   Genes: 1597_._137_._peg_._2613 or 1597_._137_._peg_._860

7. UDP-N-acetyl-D-glucosamine 2-epimerase (rxn00297_c), EC 5.1.3.14
   UDP-N-acetylglucosamine <-> UDP-N-acetyl-D-mannosamine  (cytosol)
   Genes: 1597_._137_._peg_._855

8. Phosphoenolpyruvate:UDP-N-acetyl-D-glucosamine 1-carboxyvinyl-transferase (rxn00461_c), EC 2.5.1.7
   UDP-N-acetylglucosamine + Phosphoenolpyruvate <-> Phosphate + UDP-N-acetylglucosamine enolpyruvate  (cytosol)
   Genes: 1597_._137_._peg_._1437

9. UDP-N-acetylmuramate:NADP+ oxidoreductase (rxn02285_c), EC 1.1.1.158, 1.3.1.98
   NADP + UDP-MurNAc <-> NADPH + H+ + UDP-N-acetylglucosamine enolpyruvate  (cytosol)
   Genes: 1597_._137_._peg_._2932

10. N-Acetyl-D-glucosamine-6-phosphate amidohydrolase (rxn01484_c), EC 3.5.1.25
   H2O + N-Acetyl-D-glucosamine 6-phosphate <-> Acetate + D-Glucosamine phosphate  (cytosol)
   Genes: 1597_._137_._peg_._2135 or 1597_._137_._peg_._705

11. D-glucosamine-6-phosphate aminohydrolase (ketol isomerizing) (rxn00552_c), EC 3.5.99.6
   H2O + D-Glucosamine phosphate -> NH3 + D-fructose-6-phosphate  (cytosol)
   Genes: 1597_._137_._peg_._1799

12. D-Glucosamine 1-phosphate 1,6-phosphomutase (rxn01485_c), EC 5.4.2.10
   D-Glucosamine1-phosphate <-> D-Glucosamine phosphate  (cytosol)
   Genes: 1597_._137_._peg_._2877 or 1597_._137_._peg_._2948

13. Acetyl-CoA:D-glucosamine-1-phosphate N-acetyltransferase (rxn03638_c), EC 2.3.1.157
   Acetyl-CoA + D-Glucosamine1-phosphate -> CoA + H+ + N-Acetyl-D-glucosamine1-phosphate  (cytosol)
   Genes: 1597_._137_._peg_._1450 and 1597_._137_._peg_._1450

14. ATP:D-galacturonate 1-phosphotransferase (rxn01455_c), EC 2.7.1.44
   ATP + D-Galacturonate <-> ADP + H+ + D-Galacturonate 1-phosphate  (cytosol)
   Genes: 1597_._137_._peg_._568

Genes: 1597_._137_._peg_._855, 1597_._137_._peg_._2613, 1597_._137_._peg_._860, 1597_._137_._peg_._2117, 1597_._137_._peg_._2135, 1597_._137_._peg_._705, 1597_._137_._peg_._1537, 1597_._137_._peg_._1799, 1597_._137_._peg_._2932, 1597_._137_._peg_._1437, 1597_._137_._peg_._1450, 1597_._137_._peg_._568, 1597_._137_._peg_._2877, 1597_._137_._peg_._2948, 1597_._137_._peg_._882